Histidine metabolism in Streptococcus pyogenes SSI-1
Subsystem of 193567.3 (emmamglass/PATHGENN), a genome-scale metabolic model of Streptococcus pyogenes SSI-1. It holds 5 reactions and 6 genes.
The model file names no subsystems; reactions are grouped by the subsystem or pathway that their identifiers have in BiGG, VMH, KEGG or MetaCyc, so a group may be only a fragment of its pathway.
Gene identifiers with a prefix, such as acf:AciM339_1462, appear to be sequence matches in KEGG and can belong to other species.

1. 5-Formiminotetrahydrofolate:L-glutamate N-formiminotransferase, EC 2.1.2.5
   5-Formiminotetrahydrofolate + L-Glutamate <-> N-Formimino-L-glutamate + Tetrahydrofolate  (cytosol)
   Genes: acf:AciM339_1462 or spg:SpyM3_1774

2. N-Formimino-L-glutamate formiminohydrolase, EC 3.5.3.8
   Formamide + L-Glutamate -> N-Formimino-L-glutamate + H2O  (cytosol)
   Genes: spg:SpyM3_1780

3. 4-imidazolone-5-propanoate amidohydrolase, EC 3.5.2.7
   4-Imidazolone-5-propanoate + H2O -> N-Formimino-L-glutamate  (cytosol)
   Genes: spg:SpyM3_1772

4. L-Histidine Ammonia-Lyase (Urocanate-Forming), EC 4.3.1.3
   L-Histidine -> Urocanate + NH3  (cytosol)
   Genes: spg:SpyM3_1779

5. 4,5-Dihydro-4-oxo-5-imidazolepropanoate hydro-lyase, EC 4.2.1.49
   4-Imidazolone-5-propanoate <-> H2O + Urocanate  (cytosol)
   Genes: spg:SpyM3_1773